Fructose and mannose metabolism in Campylobacter jejuni subsp. jejuni M1
Subsystem of 645464.3 (emmamglass/PATHGENN), a genome-scale metabolic model of Campylobacter jejuni subsp. jejuni M1. It holds 4 reactions and 6 genes.
The model file names no subsystems; reactions are grouped by the subsystem or pathway that their identifiers have in BiGG, VMH, KEGG or MetaCyc, so a group may be only a fragment of its pathway.
The model names genes by KEGG entries, such as pcay:FRD00_24375. These are probably homologs, not this organism's own genes.

1. D-Allose-6-Phosphate Aldose-Ketose-Isomerase, EC 5.3.1.-
   D-Allose 6-phosphate <=> Allulose 6-phosphate  (cytosol)
   Genes: pcay:FRD00_24375 or cjj:CJJ81176_0932 or hor:Hore_17930

2. Mannose-1-Phosphate Guanylyltransferase, EC 2.7.7.13
   D-Mannose1-phosphate + GTP => GDP-mannose + PPi  (cytosol)
   Genes: ful:C4N20_04100

3. D-Fructose 1-phosphate D-glyceraldehyde-3-phosphate-lyase, EC 4.1.2.13
   D-fructose-1-phosphate <=> D-Glyceraldehyde + Glycerone-phosphate  (cytosol)
   Genes: cju:C8J_0559

4. D-Mannose 6-phosphate 1,6-phosphomutase, EC 5.4.2.8
   D-Mannose1-phosphate <=> D-mannose-6-phosphate  (cytosol)
   Genes: cjm:CJM1_1364